created_PA14_for_model_polisher (Linelili/Creation_Pipeline): Glycolysis / Gluconeogenesis
Organism: Pseudomonas aeruginosa UCBPP-PA14
18 reactions and 19 genes.

1. L-Lactate dehydrogenase (ubiquinone) (L_LACD2), EC 1.1.2.3
   L-Lactate + Ubiquinone-8 → Pyruvate + Ubiquinol-8  (cytosol)
   Genes: PA14_63090 or PA14_33860
   Note: *PY 06/11/14 Changed rightarrow to rightarrow *JAB 04/16/14 - fixed ub8 ref; ASB 03/25/14 - tentative subsystem assignment; JAB 01/31/14 - switched reaction directionality to Lactate geq Pyruvate

2. L-Lactate dehydrogenase (ubiquinone) (rJB00261)
   L-Lactate + Ubiquinone-9 → cJB00125 + Pyruvate  (cytosol)
   Genes: PA14_63090 or PA14_33860
   Note: *PY 06/11/14 Changed rightarrow to rightarrow *JAB 04/16/14 - ub8gequb9 fix; ASB 03/25/14 - tentative subsystem assignment; JAB 01/31/14 - switched reaction directionality to Lactate geq Pyruvate

3. alcohol dehydrogenase (ethanol, ubq8) (rxn13804)
   Acetaldehyde + Ubiquinol-8 → Ethanol + Q  (cytosol)
   Genes: PA14_71630 or (PA14_38860 and PA14_38850)
   Note: *ASB 03/28/14 - tentative subsystem assigment

4. fructose-bisphosphate aldolase (FBA), EC 4.1.2.13
   D-fructose-1,6-bisphosphate ⇌ Glycerone-phosphate + Glyceraldehyde3-phosphate  (cytosol)
   Genes: PA14_07230

5. triose-phosphate isomerase (TPI), EC 5.3.1.1
   Glyceraldehyde3-phosphate ⇌ Glycerone-phosphate  (cytosol)
   Genes: PA14_62830

6. glyceraldehyde-3-phosphate dehydrogenase (NADP) (rxn00779), EC 1.2.1.13, 1.2.1.59
   H2O + NADP + Glyceraldehyde3-phosphate → NADPH + 2 H+ + 3-Phosphoglycerate  (cytosol)
   Genes: PA14_34600 or PA14_25250
   Note: *JAB 06/25/14 - correct cofactor

7. phosphoglycerate kinase (PGK), EC 2.7.2.3
   ATP + H+ + 3-Phosphoglycerate ⇌ ADP + 1,3-Bisphospho-D-glycerate  (cytosol)
   Genes: PA14_07190

8. glyceraldehyde-3-phosphate dehydrogenase (NAD) (GAPD), EC 1.2.1.12, 1.2.1.13, 1.2.1.59
   NAD + Phosphate + Glyceraldehyde3-phosphate ⇌ NADH + 1,3-Bisphospho-D-glycerate  (cytosol)
   Genes: PA14_22890
   Note: *JAB 06/25/14 - correct cofactor

9. phosphoglycerate mutase (PGM), EC 5.4.2.1, 5.4.2.4
   2-Phospho-D-glycerate ⇌ 3-Phosphoglycerate  (cytosol)
   Genes: PA14_67770

10. fructokinase (HEX7), EC 2.7.1.1, 2.7.1.4
   ATP + D-Fructose ⇌ ADP + D-fructose-6-phosphate  (cytosol)
   Genes: PA14_34340

11. Glucose-6-phosphate isomerase (G6PI2), EC 5.3.1.9
   beta-D-Glucose 6-phosphate ⇌ D-fructose-6-phosphate  (cytosol)
   Genes: PA14_62620

12. glucose-6-phosphate isomerase (PGI), EC 5.3.1.9
   D-glucose-6-phosphate ⇌ D-fructose-6-phosphate  (cytosol)
   Genes: PA14_62620

13. Glucokinase (GLUK), EC 2.7.1.1, 2.7.1.2
   ATP + D-Glucose → ADP + beta-D-Glucose 6-phosphate  (cytosol)
   Genes: PA14_22930
   Note: * JCT 02/17/14 I suggest that this reaction is irreversible

14. hexokinase (D-glucose:ATP) (HEX1), EC 2.7.1.1, 2.7.1.2
   ATP + D-Glucose → ADP + D-glucose-6-phosphate  (cytosol)
   Genes: PA14_22930
   Note: * JCT 02/17/14 I suggest that this reaction is irreversible similar to rxn09502

15. phosphoglucomutase (rxn00704), EC 5.4.2.2, 5.4.2.5
   Glucose-1-phosphate ⇌ D-glucose-6-phosphate  (cytosol)
   Genes: PA14_70270
   Note: *JAB 02/21/14 - removed PA5131 during LPS synthesis curation

16. enolase (ENO), EC 4.2.1.11
   2-Phospho-D-glycerate ⇌ H2O + Phosphoenolpyruvate  (cytosol)
   Genes: PA14_17320

17. fructose-bisphosphatase (FBP), EC 3.1.3.11
   H2O + D-fructose-1,6-bisphosphate → Phosphate + H+ + D-fructose-6-phosphate  (cytosol)
   Genes: PA14_67490
   Note: *JCT 02/17/14 Changed back to irreversible since the enzyme catalyzing the backward reaction is not present in Pseudomonas spp. // *JAB 01/18/14 - changed to reversible based on comparison with J2315 for peptidoglycan synthesis

18. phosphoenolpyruvate carboxykinase (PPCK), EC 4.1.1.49
   ATP + Oxaloacetate + H+ → ADP + CO2 + Phosphoenolpyruvate  (cytosol)
   Genes: PA14_68580

Genes: PA14_34600, PA14_25250, PA14_22890, PA14_63090, PA14_33860, PA14_71630, PA14_38860, PA14_38850, PA14_07190, PA14_07230, PA14_34340, PA14_22930, PA14_17320, PA14_62620, PA14_62830, PA14_67490, PA14_67770, PA14_68580, PA14_70270